Biosynthesis of ansamycins in Prochlorococcus marinus (strain MIT 9211)
Subsystem of Path2Models BMID000000140380, a genome-scale metabolic model of Prochlorococcus marinus (strain MIT 9211). It holds 1 reaction and 1 gene.
The model assigns no subsystems; reactions are grouped by the KEGG pathway of their KEGG reaction, so a group may be only a fragment of its pathway. Arrows are two-way because the pipeline did not curate directions.

reaction | equation | compartment | EC | gene rule | PMID
sedoheptulose-7-phosphate:D-glyceraldehyde-3-phosphate glycolaldehydetransferase | sedoheptulose 7-phosphate(2-) + 1-deoxy-1-imino-D-erythrose 4-phosphate <-> 3-amino-3-deoxy-D-fructose 6-phosphate + D-ribose 5-phosphate | intracellular | 2.2.1.-, 2.2.1.1 | P9211_17351 | -